neolinustatin bioactivation in an organism or community that the file does not name
Subsystem of B_wexlerae (DriesClose/Validation-PaRMMoSaHN), a genome-scale metabolic model of an organism or community that the file does not name. It holds 15 reactions and 5 genes.

1. cellobiose glucohydrolase (rxn00020_c0), EC 3.2.1.21
   H2O + CELB → 2 beta-D-Glucose  (cytosol)
   Genes: KMAKEL_00035 or KMAKEL_01810 or KMAKEL_02920 or KMAKEL_11110 or KMAKEL_12875

2. cellobiose glucohydrolase (rxn00222_c0), EC 3.2.1.21
   H2O + CELB → 2 D-Glucose  (cytosol)
   Genes: KMAKEL_00035 or KMAKEL_01810 or KMAKEL_02920 or KMAKEL_11110 or KMAKEL_12875

3. beta-glucosidase (methyl-alpha-D-glucoside) (rxn09978_c0), EC 3.2.1.21
   H2O + alpha-Methyl-D-glucoside ⇌ D-Glucose + Methanol  (cytosol)
   Genes: KMAKEL_00035 or KMAKEL_01810 or KMAKEL_02920 or KMAKEL_11110 or KMAKEL_12875

4. beta-glucosidase (rxn09979_c0), EC 3.2.1.21
   H2O + beta-Methylglucoside ⇌ D-Glucose + Methanol  (cytosol)
   Genes: KMAKEL_00035 or KMAKEL_01810 or KMAKEL_02920 or KMAKEL_11110 or KMAKEL_12875

5. beta-D-Glucosyl-2-coumarinate glucohydrolase (rxn03402_c0), EC 3.2.1.21
   H2O + beta-D-Glucosyl-2-coumarinate → D-Glucose + 2-Coumarinate  (cytosol)
   Genes: KMAKEL_00035 or KMAKEL_01810 or KMAKEL_02920 or KMAKEL_11110 or KMAKEL_12875

6. D-Glucoside glucohydrolase (rxn06403_c0), EC 3.2.1.21
   H2O + D-Glucoside → D-Glucose + ROH  (cytosol)
   Genes: KMAKEL_00035 or KMAKEL_01810 or KMAKEL_02920 or KMAKEL_11110 or KMAKEL_12875

7. Cyanoglycoside glucohydrolase (rxn06823_c0), EC 3.2.1.21
   H2O + Cyanoglycoside → D-Glucose + Cyanohydrin  (cytosol)
   Genes: KMAKEL_00035 or KMAKEL_01810 or KMAKEL_02920 or KMAKEL_11110 or KMAKEL_12875

8. cellobiose glucohydrolase (rxn15007_c0), EC 3.2.1.21
   H2O + beta-Cellobiose → 2 beta-D-Glucose  (cytosol)
   Genes: KMAKEL_00035 or KMAKEL_01810 or KMAKEL_02920 or KMAKEL_11110 or KMAKEL_12875

9. cellobiose glucohydrolase (rxn15033_c0), EC 3.2.1.21
   H2O + alpha-Cellobiose → 2 ALPHA-D-GLUCOSE  (cytosol)
   Genes: KMAKEL_00035 or KMAKEL_01810 or KMAKEL_02920 or KMAKEL_11110 or KMAKEL_12875

10. Cyanoglycoside glucohydrolase (rxn15501_c0), EC 3.2.1.21
   H2O + Cyanoglycoside → beta-D-Glucose + Cyanohydrin  (cytosol)
   Genes: KMAKEL_00035 or KMAKEL_01810 or KMAKEL_02920 or KMAKEL_11110 or KMAKEL_12875

11. Cyanoglycoside glucohydrolase (rxn15502_c0), EC 3.2.1.21
   H2O + Cyanoglycoside → Cyanohydrin + ALPHA-D-GLUCOSE  (cytosol)
   Genes: KMAKEL_00035 or KMAKEL_01810 or KMAKEL_02920 or KMAKEL_11110 or KMAKEL_12875

12. beta-D-Glucosyl-2-coumarinate glucohydrolase (rxn15505_c0), EC 3.2.1.21
   H2O + beta-D-Glucosyl-2-coumarinate → beta-D-Glucose + 2-Coumarinate  (cytosol)
   Genes: KMAKEL_00035 or KMAKEL_01810 or KMAKEL_02920 or KMAKEL_11110 or KMAKEL_12875

13. beta-D-Glucosyl-2-coumarinate glucohydrolase (rxn15506_c0), EC 3.2.1.21
   H2O + beta-D-Glucosyl-2-coumarinate → 2-Coumarinate + ALPHA-D-GLUCOSE  (cytosol)
   Genes: KMAKEL_00035 or KMAKEL_01810 or KMAKEL_02920 or KMAKEL_11110 or KMAKEL_12875

14. 1,4-beta-D-Glucan glucohydrolase (rxn15575_c0), EC 3.2.1.21
   H2O + Cellulose → beta-D-Glucose  (cytosol)
   Genes: KMAKEL_00035 or KMAKEL_01810 or KMAKEL_02920 or KMAKEL_11110 or KMAKEL_12875

15. Extracellular cellulose degradation (rxn90112_c0), EC 3.2.1.21
   499 H2O + Cellulose-e0 → 500 D-Glucose  (extracellular space)
   Genes: KMAKEL_00035 or KMAKEL_01810 or KMAKEL_02920 or KMAKEL_11110 or KMAKEL_12875